One subsystem of Bacteroides intestinalis 341, DSM 17393 (cgj-tang/MAMBO_MCMC_run), a genome-scale metabolic model of Bacteroides intestinalis: 3 reactions and 4 genes.
The model file names no subsystems; reactions are grouped by the subsystem or pathway that their identifiers have in BiGG, VMH, KEGG or MetaCyc, so a group may be only a fragment of its pathway.

- 2-Dehydropantoate + H+ + NADPH <=> NADP+ + (R)-Pantoate in the cytosol. 2 dehydropantoate 2 reductase (EC 1.1.1.169), encoded by 0000000.0.peg.1140 [g258] or 0000000.0.peg.215 [g1].
- ATP + H+ + Pantetheine 4'-phosphate => Dephospho-CoA + Diphosphate in the cytosol. Phosphopantetheine adenylyltransferase (EC 2.7.7.3), encoded by 0000000.0.peg.883 [g633].
- D-4'-Phosphopantothenate + CTP + L-cysteine => N-((R)-4-Phosphopantothenoyl)-L-cysteine + CMP + H+ + Diphosphate in the cytosol. (R)-4-Phosphopantothenate:L-cysteine ligase EC:6.3.2.5, encoded by 0000000.0.peg.3276 [g611].

Subsystem: COA SYNTHESIS